ArabidopsisCoreModel (emilpaulitz/PCM): porphyrin and chlorophyll metabolism,MetaCyc:3,8-divinyl-chlorophyllide a biosynthesis I (aerobic, light-dependent),MetaCyc:heme b biosynthesis I (aerobic)
Organism: Arabidopsis thaliana
3 reactions and 6 genes.

1. uroporphyrinogen III decarboxylase d0, EC 4.1.1.37
   4 H+ + Uroporphyrinogen_III → 4 CO2 + Coproporphyrinogen_III  (chloroplast)
   Genes: HEME2 [At2g40490] or HEME1 [At3g14930]

2. coproporphyrinogen III oxidase d0, EC 1.3.3.3
   2 H+ + O2 + Coproporphyrinogen_III → 2 H2O + 2 CO2 + Protoporphyrinogen_IX  (chloroplast)
   Genes: LIN2 [At1g03475] or hemf2 [At4g03205]

3. protoporphyrinogen-IX:oxygen oxidoreductase, EC 1.3.3.4
   3 O2 + Protoporphyrinogen_IX → 3 Hydrogen peroxide + Protoporphyrin  (chloroplast)
   Genes: PPOX [At4g01690] or HEMG2 [At5g14220]

Genes: PPOX, HEMG2, HEME2, HEME1, LIN2, hemf2